One subsystem of HepG2_ecModel_protConstrained (SysBioChalmers/EnzymeConstrained_humanModels), a genome-scale metabolic model of an organism or community that the file does not name: 15144 reactions and 1271 genes (part 39 of 68).
The model file names no subsystems; reactions are grouped by the subsystem or pathway that their identifiers have in BiGG, VMH, KEGG or MetaCyc, so a group may be only a fragment of its pathway.

reaction | equation | compartment | EC | gene rule | PMID
(No1) | ornithine [cytosol] + 3.57041e-06 prot_P11926 [extracellular] → CO2 [cytosol] + putrescine [cytosol] | several | - | ODC1 | -
(No1) | putrescine [cytosol] + S-adenosylmethioninamine [cytosol] + 0.000146199 prot_P19623 [extracellular] → 5-methylthioadenosine [cytosol] + H+ [cytosol] + spermidine [cytosol] | several | - | SRM | -
(No1) | H2O [cytosol] + O2 [cytosol] + spermidine [cytosol] + 2.52525e-06 prot_Q16853 [extracellular] → H2O2 [cytosol] + NH3 [cytosol] + spermidine monoaldehyde 1 [cytosol] | several | - | AOC3 | -
(No1) | H2O [cytosol] + O2 [cytosol] + spermidine monoaldehyde 1 [cytosol] + 2.52525e-06 prot_Q16853 [extracellular] → H2O2 [cytosol] + NH3 [cytosol] + spermidine dialdehyde [cytosol] | several | - | AOC3 | -
(No1) | H2O [cytosol] + O2 [cytosol] + spermidine [cytosol] + 2.52525e-06 prot_Q16853 [extracellular] → H2O2 [cytosol] + NH3 [cytosol] + spermidine monoaldehyde 2 [cytosol] | several | - | AOC3 | -
(No1) | H2O [cytosol] + O2 [cytosol] + spermidine monoaldehyde 2 [cytosol] + 2.52525e-06 prot_Q16853 [extracellular] → H2O2 [cytosol] + NH3 [cytosol] + spermidine dialdehyde [cytosol] | several | - | AOC3 | -
(reversible) (No1) | alloxan [cytosol] + urea [cytosol] + 1.32749e-08 prot_P30041 [extracellular] → H2O2 [cytosol] + urate [cytosol] | several | - | PRDX6 | -
(No1) | H2O2 [cytosol] + urate [cytosol] + 2.90259e-07 prot_P30041 [extracellular] → alloxan [cytosol] + urea [cytosol] | several | - | PRDX6 | -
(No1) | arginine [cytosol] + H+ [cytosol] + NADPH [cytosol] + O2 [cytosol] + 1.17702e-05 prot_P60323 [extracellular] → H2O [cytosol] + N-(omega)-hydroxyarginine [cytosol] + NADP+ [cytosol] | several | - | NOS3 | -
(reversible) (No1) | H2O [cytosol] + N-(omega)-hydroxyarginine [cytosol] + NADP+ [cytosol] + 6.56685e-06 prot_P60323 [extracellular] → arginine [cytosol] + H+ [cytosol] + NADPH [cytosol] + O2 [cytosol] | several | - | NOS3 | -
(reversible) (No2) | 8.29187e-06 prot_Q9UF12 [extracellular] + pmet_HMR_3838_REV [mitochondria] → 1-pyrroline-5-carboxylate [mitochondria] + ubiquinol [mitochondria] | several | - | - | -
(reversible) (No3) | 6.66134e-07 prot_P12277 [extracellular] + pmet_HMR_8427_REV [mitochondria] → ADP [mitochondria] + creatine-phosphate [mitochondria] + 2 H+ [mitochondria] | several | - | - | -
(reversible) (No1) | 3.5251e-08 prot_O43175 [extracellular] + pmet_HMR_3839_REV [cytosol] → 3-phospho-D-glycerate [cytosol] + NAD+ [cytosol] | several | - | - | -
(reversible) (No2) | 3.5251e-08 prot_Q8NBM4 [extracellular] + pmet_HMR_3839_REV [cytosol] → 3-phospho-D-glycerate [cytosol] + NAD+ [cytosol] | several | - | - | -
(reversible) (No3) | 5.74752e-07 prot_P12277 [extracellular] + pmet_HMR_4584_REV [cytosol] → ATP [cytosol] + creatine [cytosol] | several | - | - | -
(No1) | creatine [cytosol] + SAH [cytosol] + 7.30994e-05 prot_Q14353 [extracellular] → guanidinoacetate [cytosol] + SAM [cytosol] | several | - | GAMT | -
(reversible) (No1) | guanidinoacetate [cytosol] + SAM [cytosol] + 0.00342936 prot_Q14353 [extracellular] → creatine [cytosol] + SAH [cytosol] | several | - | GAMT | -
(reversible) (No1) | 0.000925926 prot_Q8NCN5 [extracellular] + pmet_HMR_4700_REV [cytosol] → formaldehyde [cytosol] + H+ [cytosol] + NADPH [cytosol] + sarcosine [cytosol] | several | - | - | -
(reversible) (No2) | 0.000925926 prot_Q9UI17 [extracellular] + pmet_HMR_4700_REV [cytosol] → formaldehyde [cytosol] + H+ [cytosol] + NADPH [cytosol] + sarcosine [cytosol] | several | - | - | -
(reversible) (No1) | 3.08985e-07 prot_P09622 [extracellular] + pmet_HMR_6409_REV [mitochondria] → H+ [mitochondria] + lipoamide [mitochondria] + NADH [mitochondria] | several | - | - | -
(reversible) (No2) | 3.08985e-07 prot_P23434 [extracellular] + pmet_HMR_6409_REV [mitochondria] → H+ [mitochondria] + lipoamide [mitochondria] + NADH [mitochondria] | several | - | - | -
(reversible) (No3) | 1.32908e-05 prot_P48728 [extracellular] + pmet_HMR_6409_REV [mitochondria] → H+ [mitochondria] + lipoamide [mitochondria] + NADH [mitochondria] | several | - | - | -
(reversible) (No4) | 4.56871e-05 prot_P23378 [extracellular] + pmet_HMR_6409_REV [mitochondria] → H+ [mitochondria] + lipoamide [mitochondria] + NADH [mitochondria] | several | - | - | -
(reversible) (No1) | 4.83933e-07 prot_P09622 [extracellular] + pmet_HMR_8437_REV [mitochondria] → H+ [mitochondria] + lipoylprotein [mitochondria] + NADH [mitochondria] | several | - | - | -
(reversible) (No2) | 4.83933e-07 prot_P23434 [extracellular] + pmet_HMR_8437_REV [mitochondria] → H+ [mitochondria] + lipoylprotein [mitochondria] + NADH [mitochondria] | several | - | - | -
(reversible) (No3) | 1.32908e-05 prot_P48728 [extracellular] + pmet_HMR_8437_REV [mitochondria] → H+ [mitochondria] + lipoylprotein [mitochondria] + NADH [mitochondria] | several | - | - | -
(reversible) (No4) | 4.56871e-05 prot_P23378 [extracellular] + pmet_HMR_8437_REV [mitochondria] → H+ [mitochondria] + lipoylprotein [mitochondria] + NADH [mitochondria] | several | - | - | -
(reversible) (No5) | 1.66135e-07 prot_Q9NXA8 [extracellular] + pmet_HMR_5336_REV [cytosol] → 2 H+ [cytosol] + H2O [cytosol] + S-[2-carboxy-1-(1H-imidazol-4-yl)ethyl]glutathione [cytosol] | several | - | - | -
(reversible) (No7) | 9.16758e-05 prot_Q96HD9 [extracellular] + pmet_HMR_5336_REV [cytosol] → 2 H+ [cytosol] + H2O [cytosol] + S-[2-carboxy-1-(1H-imidazol-4-yl)ethyl]glutathione [cytosol] | several | - | - | -
(reversible) (No8) | 1.66135e-07 prot_Q9BQ69 [extracellular] + pmet_HMR_5336_REV [cytosol] → 2 H+ [cytosol] + H2O [cytosol] + S-[2-carboxy-1-(1H-imidazol-4-yl)ethyl]glutathione [cytosol] | several | - | - | -
(reversible) (No10) | 1.66135e-07 prot_Q9NTG7 [extracellular] + pmet_HMR_5336_REV [cytosol] → 2 H+ [cytosol] + H2O [cytosol] + S-[2-carboxy-1-(1H-imidazol-4-yl)ethyl]glutathione [cytosol] | several | - | - | -
(reversible) (No2) | 2.89352e-08 prot_Q4LE39 [extracellular] + pmet_HMR_5337_REV [cytosol] → GSH [cytosol] + urocanate [cytosol] | several | - | - | -
(reversible) (No3) | 2.89352e-08 prot_Q86SQ9 [extracellular] + pmet_HMR_5337_REV [cytosol] → GSH [cytosol] + urocanate [cytosol] | several | - | - | -
(reversible) (No4) | 2.89352e-08 prot_Q9Y5Z9 [extracellular] + pmet_HMR_5337_REV [cytosol] → GSH [cytosol] + urocanate [cytosol] | several | - | - | -
(reversible) (No5) | 5.86029e-06 prot_Q9NXA8 [extracellular] + pmet_HMR_5339_REV [cytosol] → H2O [cytosol] + N-acetyl-S-[2-carboxy-1-(1H-imidazol-4-yl)ethyl]-L-cysteine [cytosol] | several | - | - | -
(reversible) (No7) | 9.16758e-05 prot_Q96HD9 [extracellular] + pmet_HMR_5339_REV [cytosol] → H2O [cytosol] + N-acetyl-S-[2-carboxy-1-(1H-imidazol-4-yl)ethyl]-L-cysteine [cytosol] | several | - | - | -
(reversible) (No8) | 5.86029e-06 prot_Q9BQ69 [extracellular] + pmet_HMR_5339_REV [cytosol] → H2O [cytosol] + N-acetyl-S-[2-carboxy-1-(1H-imidazol-4-yl)ethyl]-L-cysteine [cytosol] | several | - | - | -
(reversible) (No10) | 5.86029e-06 prot_Q9NTG7 [extracellular] + pmet_HMR_5339_REV [cytosol] → H2O [cytosol] + N-acetyl-S-[2-carboxy-1-(1H-imidazol-4-yl)ethyl]-L-cysteine [cytosol] | several | - | - | -
(reversible) (No2) | 3.12813e-05 prot_P28332 [extracellular] + pmet_HMR_8530_REV [cytosol] → formaldehyde [cytosol] + GSH [cytosol] + NAD+ [cytosol] | several | - | - | -
(reversible) (No3) | 5.44662e-07 prot_P11766 [extracellular] + pmet_HMR_8530_REV [cytosol] → formaldehyde [cytosol] + GSH [cytosol] + NAD+ [cytosol] | several | - | - | -
(reversible) (No4) | 3.12813e-05 prot_P08319 [extracellular] + pmet_HMR_8530_REV [cytosol] → formaldehyde [cytosol] + GSH [cytosol] + NAD+ [cytosol] | several | - | - | -
(reversible) (No2) | 6.31313e-07 prot_Q6YP21 [extracellular] + pmet_HMR_4222_REV [cytosol] → 4-hydroxy-2-quinolinecarboxylic acid [cytosol] + glutamate [cytosol] + H2O [cytosol] | several | - | - | -
(reversible) (No2) | 2.24739e-07 prot_Q6YP21 [extracellular] + pmet_HMR_4246_REV [cytosol] → 3-hydroxy-L-kynurenine [cytosol] + AKG [cytosol] | several | - | - | -
(No1) | 3-hydroxy-L-kynurenine [cytosol] + 0.000112007 prot_P20711 [extracellular] → 3-hydroxykynurenamine [cytosol] + CO2 [cytosol] | several | - | DDC | -
(No1) | 3-hydroxy-L-kynurenine [cytosol] + H2O [cytosol] + 7.93651e-05 prot_Q16719 [extracellular] → 3-hydroxyanthranilate [cytosol] + alanine [cytosol] | several | - | KYNU | -
(No1) | 3-hydroxyanthranilate [cytosol] + O2 [cytosol] + 1.11111e-05 prot_P46952 [extracellular] → 2-amino-3-carboxymuconate semialdehyde [cytosol] | several | - | HAAO | -
(reversible) (No1) | 0.000280584 prot_P21964 [extracellular] + pmet_HMR_6755_REV [cytosol] → 3,4-dihydroxymandelate [cytosol] + SAM [cytosol] | several | - | - | -
(reversible) (No2) | 0.000387417 prot_P28332 [extracellular] + pmet_HMR_6756_REV [cytosol] → 3,4-dihydroxymandelaldehyde [cytosol] + H+ [cytosol] + NADH [cytosol] | several | - | - | -
(reversible) (No3) | 1.52877e-07 prot_P11766 [extracellular] + pmet_HMR_6756_REV [cytosol] → 3,4-dihydroxymandelaldehyde [cytosol] + H+ [cytosol] + NADH [cytosol] | several | - | - | -
(reversible) (No4) | 0.000387417 prot_P08319 [extracellular] + pmet_HMR_6756_REV [cytosol] → 3,4-dihydroxymandelaldehyde [cytosol] + H+ [cytosol] + NADH [cytosol] | several | - | - | -
(reversible) (No1) | 1.93992e-07 prot_P36537 [extracellular] + pmet_HMR_6800_REV [cytosol] → 3,5,3,5-tetraiodo-L-thyronine-beta-D-glucuronoside [cytosol] + UDP [cytosol] | several | - | - | -
(reversible) (No2) | 1.93992e-07 prot_Q6UWM9 [extracellular] + pmet_HMR_6800_REV [cytosol] → 3,5,3,5-tetraiodo-L-thyronine-beta-D-glucuronoside [cytosol] + UDP [cytosol] | several | - | - | -
(reversible) (No3) | 1.93992e-07 prot_P16662 [extracellular] + pmet_HMR_6800_REV [cytosol] → 3,5,3,5-tetraiodo-L-thyronine-beta-D-glucuronoside [cytosol] + UDP [cytosol] | several | - | - | -
(reversible) (No1) | 2.02758e-07 prot_P10620 [extracellular] + pmet_HMR_6815_REV [cytosol] → 5-S-glutathionyl-aminochrome reduced [cytosol] | several | - | - | -
(reversible) (No3) | 2.02758e-07 prot_Q99735 [extracellular] + pmet_HMR_6815_REV [cytosol] → 5-S-glutathionyl-aminochrome reduced [cytosol] | several | - | - | -
(reversible) (No4) | 2.02758e-07 prot_O43708 [extracellular] + pmet_HMR_6815_REV [cytosol] → 5-S-glutathionyl-aminochrome reduced [cytosol] | several | - | - | -
(reversible) (No5) | 2.02758e-07 prot_P09488 [extracellular] + pmet_HMR_6815_REV [cytosol] → 5-S-glutathionyl-aminochrome reduced [cytosol] | several | - | - | -
(reversible) (No6) | 2.02758e-07 prot_P21266 [extracellular] + pmet_HMR_6815_REV [cytosol] → 5-S-glutathionyl-aminochrome reduced [cytosol] | several | - | - | -
(reversible) (No8) | 2.02758e-07 prot_P78417 [extracellular] + pmet_HMR_6815_REV [cytosol] → 5-S-glutathionyl-aminochrome reduced [cytosol] | several | - | - | -
(reversible) (No9) | 2.02758e-07 prot_Q03013 [extracellular] + pmet_HMR_6815_REV [cytosol] → 5-S-glutathionyl-aminochrome reduced [cytosol] | several | - | - | -
(reversible) (No10) | 2.02758e-07 prot_O15217 [extracellular] + pmet_HMR_6815_REV [cytosol] → 5-S-glutathionyl-aminochrome reduced [cytosol] | several | - | - | -
(reversible) (No11) | 2.02758e-07 prot_Q9Y2Q3 [extracellular] + pmet_HMR_6815_REV [cytosol] → 5-S-glutathionyl-aminochrome reduced [cytosol] | several | - | - | -
(reversible) (No12) | 2.02758e-07 prot_P28161 [extracellular] + pmet_HMR_6815_REV [cytosol] → 5-S-glutathionyl-aminochrome reduced [cytosol] | several | - | - | -
(reversible) (No13) | 2.02758e-07 prot_P08263 [extracellular] + pmet_HMR_6815_REV [cytosol] → 5-S-glutathionyl-aminochrome reduced [cytosol] | several | - | - | -
(reversible) (No1) | 1.93992e-07 prot_P36537 [extracellular] + pmet_HMR_6836_REV [cytosol] → 3,3,5-triiodo-L-thyronine-beta-D-glucuronoside [cytosol] + UDP [cytosol] | several | - | - | -
(reversible) (No2) | 1.93992e-07 prot_Q6UWM9 [extracellular] + pmet_HMR_6836_REV [cytosol] → 3,3,5-triiodo-L-thyronine-beta-D-glucuronoside [cytosol] + UDP [cytosol] | several | - | - | -
(reversible) (No3) | 1.93992e-07 prot_P16662 [extracellular] + pmet_HMR_6836_REV [cytosol] → 3,3,5-triiodo-L-thyronine-beta-D-glucuronoside [cytosol] + UDP [cytosol] | several | - | - | -
(reversible) (No1) | 8.62664e-07 prot_P17174 [extracellular] + pmet_HMR_3912_REV [cytosol] → AKG [cytosol] + cysteine [cytosol] | several | - | - | -
(reversible) (No2) | 1.18708e-06 prot_P00505 [extracellular] + pmet_HMR_3912_REV [cytosol] → AKG [cytosol] + cysteine [cytosol] | several | - | - | -
(reversible) (No2) | 5.96474e-06 prot_Q9NNW7 [extracellular] + pmet_HMR_3995_REV [cytosol] → cystine [cytosol] + H+ [cytosol] + NADPH [cytosol] | several | - | - | -
(reversible) (No4) | 5.96474e-06 prot_Q16881 [extracellular] + pmet_HMR_3995_REV [cytosol] → cystine [cytosol] + H+ [cytosol] + NADPH [cytosol] | several | - | - | -
(reversible) (No2) | 5.17101e-05 prot_Q16762 [extracellular] + pmet_HMR_6520_REV [mitochondria] → hydrogen-cyanide [mitochondria] + thiosulfate [mitochondria] | several | - | - | -
(reversible) (No1) | 8.62664e-07 prot_P17174 [extracellular] + pmet_HMR_8066_REV [cytosol] → 3-sulfopyruvate [cytosol] + glutamate [cytosol] | several | - | - | -
(reversible) (No1) | 3-sulfopyruvate [cytosol] + H+ [cytosol] + NADH [cytosol] + 3.5251e-08 prot_P40925 [extracellular] → (S)-3-sulfolactate [cytosol] + NAD+ [cytosol] | several | - | MDH1 | -
(No1) | (S)-3-sulfolactate [cytosol] + NAD+ [cytosol] + 1.85185e-06 prot_P40925 [extracellular] → 3-sulfopyruvate [cytosol] + H+ [cytosol] + NADH [cytosol] | several | - | MDH1 | -
(reversible) (No2) | 6.31313e-07 prot_P00505 [extracellular] + pmet_HMR_8066_REV [cytosol] → 3-sulfopyruvate [cytosol] + glutamate [cytosol] | several | - | - | -
(reversible) (No1) | 2.38368e-06 prot_P40939 [extracellular] + pmet_HMR_4735_REV [mitochondria] → acrylyl-CoA [mitochondria] + H2O [mitochondria] | several | - | - | -
(reversible) (No2) | 4.90167e-08 prot_P30084 [extracellular] + pmet_HMR_4735_REV [mitochondria] → acrylyl-CoA [mitochondria] + H2O [mitochondria] | several | - | - | -
(reversible) (No1) | 5.96474e-06 prot_Q9NNW7 [extracellular] + pmet_HMR_7131_REV [cytosol] → 5 H+ [cytosol] + 3 NADPH [cytosol] + selenite [cytosol] | several | - | - | -
(reversible) (No3) | 5.96474e-06 prot_Q16881 [extracellular] + pmet_HMR_7131_REV [cytosol] → 5 H+ [cytosol] + 3 NADPH [cytosol] + selenite [cytosol] | several | - | - | -
(reversible) (No1) | 4.16708e-08 prot_P23526 [extracellular] + pmet_HMR_7136_REV [cytosol] → H2O [cytosol] + se-adenosyl-L-selenohomocysteine [cytosol] | several | - | - | -
(reversible) (No2) | 4.16708e-08 prot_Q96HN2 [extracellular] + pmet_HMR_7136_REV [cytosol] → H2O [cytosol] + se-adenosyl-L-selenohomocysteine [cytosol] | several | - | - | -
(reversible) (No3) | 4.16708e-08 prot_O43865 [extracellular] + pmet_HMR_7136_REV [cytosol] → H2O [cytosol] + se-adenosyl-L-selenohomocysteine [cytosol] | several | - | - | -
(reversible) (No1) | 4.17084e-07 prot_Q9NZL9 [extracellular] + pmet_HMR_7139_REV [cytosol] → ATP [cytosol] + H+ [cytosol] + H2O [cytosol] + selenomethionine [cytosol] | several | - | - | -
(reversible) (No2) | 4.17084e-07 prot_Q00266 [extracellular] + pmet_HMR_7139_REV [cytosol] → ATP [cytosol] + H+ [cytosol] + H2O [cytosol] + selenomethionine [cytosol] | several | - | - | -
(reversible) (No3) | 4.17084e-07 prot_P31153 [extracellular] + pmet_HMR_7139_REV [cytosol] → ATP [cytosol] + H+ [cytosol] + H2O [cytosol] + selenomethionine [cytosol] | several | - | - | -
(reversible) (No1) | 6.82501e-06 prot_P16219 [extracellular] + pmet_HMR_3783_REV [mitochondria] → 2-methylbutyryl-CoA [mitochondria] + ubiquinone [mitochondria] | several | - | - | -
(reversible) (No2) | 6.82501e-06 prot_P45954 [extracellular] + pmet_HMR_3783_REV [mitochondria] → 2-methylbutyryl-CoA [mitochondria] + ubiquinone [mitochondria] | several | - | - | -
(reversible) (No1) | 1.91703e-06 prot_Q9H6R3 [extracellular] + pmet_HMR_3796_REV [mitochondria] → AMP [mitochondria] + propanoyl-CoA [mitochondria] | several | - | - | -
(reversible) (No2) | 1.91703e-06 prot_Q9NR19 [extracellular] + pmet_HMR_3796_REV [mitochondria] → AMP [mitochondria] + propanoyl-CoA [mitochondria] | several | - | - | -
(reversible) (No3) | 1.91703e-06 prot_Q9NUB1 [extracellular] + pmet_HMR_3796_REV [mitochondria] → AMP [mitochondria] + propanoyl-CoA [mitochondria] | several | - | - | -
(reversible) (No1) | 5.44662e-07 prot_Q99714 [extracellular] + pmet_HMR_3823_REV [mitochondria] → (S)-3-hydroxy-2-methylbutyryl-CoA [mitochondria] + NAD+ [mitochondria] | several | - | - | -
(reversible) (No2) | 5.44662e-07 prot_Q16836 [extracellular] + pmet_HMR_3823_REV [mitochondria] → (S)-3-hydroxy-2-methylbutyryl-CoA [mitochondria] + NAD+ [mitochondria] | several | - | - | -
(reversible) (No1) | 2.89352e-08 prot_O95749 [extracellular] + pmet_HMR_1532_REV [cytosol] → PPi [cytosol] + trans,trans,cis-geranyl-geranyl-pp [cytosol] | several | - | - | -
(reversible) (No2) | 0.000244279 prot_P14324 [extracellular] + pmet_HMR_1532_REV [cytosol] → PPi [cytosol] + trans,trans,cis-geranyl-geranyl-pp [cytosol] | several | - | - | -
(reversible) (No1) | 9.92063e-07 prot_Q9P2R7 [extracellular] + pmet_HMR_8662_REV [mitochondria] → CoA [mitochondria] + GTP [mitochondria] + itaconate [mitochondria] | several | - | - | -
(reversible) (No2) | 9.92063e-07 prot_P53597 [extracellular] + pmet_HMR_8662_REV [mitochondria] → CoA [mitochondria] + GTP [mitochondria] + itaconate [mitochondria] | several | - | - | -
(reversible) (No3) | 1.69471e-05 prot_Q96I99 [extracellular] + pmet_HMR_8662_REV [mitochondria] → CoA [mitochondria] + GTP [mitochondria] + itaconate [mitochondria] | several | - | - | -
(reversible) (No1) | 4.72411e-06 prot_Q9P2R7 [extracellular] + pmet_HMR_8663_REV [mitochondria] → ADP [mitochondria] + itaconyl-CoA [mitochondria] + Pi [mitochondria] | several | - | - | -
(reversible) (No2) | 4.72411e-06 prot_P53597 [extracellular] + pmet_HMR_8663_REV [mitochondria] → ADP [mitochondria] + itaconyl-CoA [mitochondria] + Pi [mitochondria] | several | - | - | -
(reversible) (No3) | 1.69471e-05 prot_Q96I99 [extracellular] + pmet_HMR_8663_REV [mitochondria] → ADP [mitochondria] + itaconyl-CoA [mitochondria] + Pi [mitochondria] | several | - | - | -
(reversible) (No1) | 4.72411e-06 prot_Q9P2R7 [extracellular] + pmet_HMR_8667_REV [mitochondria] → ADP [mitochondria] + mesaconyl-CoA [mitochondria] + Pi [mitochondria] | several | - | - | -
(reversible) (No2) | 4.72411e-06 prot_P53597 [extracellular] + pmet_HMR_8667_REV [mitochondria] → ADP [mitochondria] + mesaconyl-CoA [mitochondria] + Pi [mitochondria] | several | - | - | -
(reversible) (No3) | 1.69471e-05 prot_Q96I99 [extracellular] + pmet_HMR_8667_REV [mitochondria] → ADP [mitochondria] + mesaconyl-CoA [mitochondria] + Pi [mitochondria] | several | - | - | -
(reversible) (No1) | 9.92063e-07 prot_Q9P2R7 [extracellular] + pmet_HMR_8668_REV [mitochondria] → CoA [mitochondria] + GTP [mitochondria] + mesaconate [mitochondria] | several | - | - | -
(reversible) (No2) | 9.92063e-07 prot_P53597 [extracellular] + pmet_HMR_8668_REV [mitochondria] → CoA [mitochondria] + GTP [mitochondria] + mesaconate [mitochondria] | several | - | - | -
(reversible) (No3) | 1.69471e-05 prot_Q96I99 [extracellular] + pmet_HMR_8668_REV [mitochondria] → CoA [mitochondria] + GTP [mitochondria] + mesaconate [mitochondria] | several | - | - | -
(reversible) (No1) | 1.38198e-06 prot_Q14678 [extracellular] + pmet_HMR_4147_REV [mitochondria] → CoA [mitochondria] + GTP [mitochondria] + succinate [mitochondria] | several | - | - | -
(reversible) (No2) | 1.38198e-06 prot_Q9P2R7 [extracellular] + pmet_HMR_4147_REV [mitochondria] → CoA [mitochondria] + GTP [mitochondria] + succinate [mitochondria] | several | - | - | -
(reversible) (No3) | 1.38198e-06 prot_P53597 [extracellular] + pmet_HMR_4147_REV [mitochondria] → CoA [mitochondria] + GTP [mitochondria] + succinate [mitochondria] | several | - | - | -
(reversible) (No4) | 1.69471e-05 prot_Q96I99 [extracellular] + pmet_HMR_4147_REV [mitochondria] → CoA [mitochondria] + GTP [mitochondria] + succinate [mitochondria] | several | - | - | -
(reversible) (No1) | 3.91788e-06 prot_Q9P2R7 [extracellular] + pmet_HMR_4152_REV [mitochondria] → ADP [mitochondria] + Pi [mitochondria] + succinyl-CoA [mitochondria] | several | - | - | -
(reversible) (No2) | 3.91788e-06 prot_P53597 [extracellular] + pmet_HMR_4152_REV [mitochondria] → ADP [mitochondria] + Pi [mitochondria] + succinyl-CoA [mitochondria] | several | - | - | -
(reversible) (No3) | 1.69471e-05 prot_Q96I99 [extracellular] + pmet_HMR_4152_REV [mitochondria] → ADP [mitochondria] + Pi [mitochondria] + succinyl-CoA [mitochondria] | several | - | - | -
(reversible) (No1) | 0.000252525 prot_P21399 [extracellular] + pmet_HMR_4454_REV [cytosol] → citrate [cytosol] | several | - | - | -
(No1) | ATP [cytosol] + citrate [cytosol] + CoA [cytosol] + 1.73611e-05 prot_P53396 [extracellular] → acetyl-CoA [cytosol] + ADP [cytosol] + OAA [cytosol] + Pi [cytosol] | several | - | ACLY | -
(reversible) (No2) | 0.000252525 prot_P48200 [extracellular] + pmet_HMR_4454_REV [cytosol] → citrate [cytosol] | several | - | - | -
(reversible) (No1) | 0.000252525 prot_Q99798 [extracellular] + pmet_HMR_4456_REV [mitochondria] → citrate [mitochondria] | several | - | - | -
(reversible) (No2) | 0.000252525 prot_P21399 [extracellular] + pmet_HMR_4456_REV [mitochondria] → citrate [mitochondria] | several | - | - | -
(reversible) (No1) | 5.24109e-05 prot_Q99798 [extracellular] + pmet_HMR_4458_REV [mitochondria] → cis-aconitate [mitochondria] + H2O [mitochondria] | several | - | - | -
(reversible) (No2) | 5.24109e-05 prot_P21399 [extracellular] + pmet_HMR_4458_REV [mitochondria] → cis-aconitate [mitochondria] + H2O [mitochondria] | several | - | - | -
(reversible) (No1) | 4.76463e-06 prot_O75874 [extracellular] + pmet_HMR_4585_REV [cytosol] → H+ [cytosol] + NADPH [cytosol] + oxalosuccinate [cytosol] | several | - | - | -
(reversible) (No2) | 4.76463e-06 prot_P48735 [extracellular] + pmet_HMR_4585_REV [cytosol] → H+ [cytosol] + NADPH [cytosol] + oxalosuccinate [cytosol] | several | - | - | -
(reversible) (No1) | 4.76463e-06 prot_O75874 [extracellular] + pmet_HMR_4586_REV [mitochondria] → H+ [mitochondria] + NADPH [mitochondria] + oxalosuccinate [mitochondria] | several | - | - | -
(reversible) (No2) | 4.76463e-06 prot_P48735 [extracellular] + pmet_HMR_4586_REV [mitochondria] → H+ [mitochondria] + NADPH [mitochondria] + oxalosuccinate [mitochondria] | several | - | - | -
(reversible) (No1) | 4.76463e-06 prot_O75874 [extracellular] + pmet_HMR_4587_REV [peroxisome] → H+ [peroxisome] + NADPH [peroxisome] + oxalosuccinate [peroxisome] | several | - | - | -
(reversible) (No2) | 4.76463e-06 prot_P48735 [extracellular] + pmet_HMR_4587_REV [peroxisome] → H+ [peroxisome] + NADPH [peroxisome] + oxalosuccinate [peroxisome] | several | - | - | -
(reversible) (No1) | 4.76463e-06 prot_O75874 [extracellular] + pmet_HMR_4588_REV [mitochondria] → H+ [mitochondria] + NADH [mitochondria] + oxalosuccinate [mitochondria] | several | - | - | -
(reversible) (No2) | 4.76463e-06 prot_P48735 [extracellular] + pmet_HMR_4588_REV [mitochondria] → H+ [mitochondria] + NADH [mitochondria] + oxalosuccinate [mitochondria] | several | - | - | -
(reversible) (No1) | 0.000252525 prot_Q99798 [extracellular] + pmet_HMR_4589_REV [mitochondria] → cis-aconitate [mitochondria] + H2O [mitochondria] | several | - | - | -
(reversible) (No2) | 0.000252525 prot_P21399 [extracellular] + pmet_HMR_4589_REV [mitochondria] → cis-aconitate [mitochondria] + H2O [mitochondria] | several | - | - | -
(reversible) (No1) | 1.66334e-06 prot_P31040 [extracellular] + pmet_HMR_4652_REV [mitochondria] → fumarate [mitochondria] + ubiquinol [mitochondria] | several | - | - | -
(reversible) (No2) | 1.66334e-06 prot_P21912 [extracellular] + pmet_HMR_4652_REV [mitochondria] → fumarate [mitochondria] + ubiquinol [mitochondria] | several | - | - | -
(reversible) (No1) | 1.66334e-06 prot_P31040 [extracellular] + pmet_HMR_8743_REV [mitochondria] → FADH2 [mitochondria] + fumarate [mitochondria] | several | - | - | -
(reversible) (No2) | 1.66334e-06 prot_P21912 [extracellular] + pmet_HMR_8743_REV [mitochondria] → FADH2 [mitochondria] + fumarate [mitochondria] | several | - | - | -
(reversible) (No1) | 4.65289e-06 prot_P09972 [extracellular] + pmet_HMR_8773_REV [cytosol] → D-xylulose-1-phosphate [cytosol] | several | - | - | -
(reversible) (No2) | 4.65289e-06 prot_P04075 [extracellular] + pmet_HMR_8773_REV [cytosol] → D-xylulose-1-phosphate [cytosol] | several | - | - | -
(reversible) (No1) | 3.4125e-06 prot_P38117 [extracellular] + pmet_HMR_6911_REV [mitochondria] → FADH2 [mitochondria] + ubiquinone [mitochondria] | several | - | - | -
(reversible) (No2) | 3.4125e-06 prot_P13804 [extracellular] + pmet_HMR_6911_REV [mitochondria] → FADH2 [mitochondria] + ubiquinone [mitochondria] | several | - | - | -
(reversible) (No4) | 3.4125e-06 prot_Q16134 [extracellular] + pmet_HMR_6911_REV [mitochondria] → FADH2 [mitochondria] + ubiquinone [mitochondria] | several | - | - | -
(reversible) (No1) | 4.59137e-06 prot_Q53FZ2 [extracellular] + pmet_HMR_0156_REV [cytosol] → AMP [cytosol] + butyryl-CoA [cytosol] + PPi [cytosol] | several | - | - | -
(reversible) (No2) | 4.59137e-06 prot_Q68CK6 [extracellular] + pmet_HMR_0156_REV [cytosol] → AMP [cytosol] + butyryl-CoA [cytosol] + PPi [cytosol] | several | - | - | -
(reversible) (No3) | 4.59137e-06 prot_Q08AH3 [extracellular] + pmet_HMR_0156_REV [cytosol] → AMP [cytosol] + butyryl-CoA [cytosol] + PPi [cytosol] | several | - | - | -
(reversible) (No1) | 4.59137e-06 prot_Q53FZ2 [extracellular] + pmet_HMR_0165_REV [cytosol] → AMP [cytosol] + pentanoyl-CoA [cytosol] + PPi [cytosol] | several | - | - | -
(reversible) (No2) | 4.59137e-06 prot_Q68CK6 [extracellular] + pmet_HMR_0165_REV [cytosol] → AMP [cytosol] + pentanoyl-CoA [cytosol] + PPi [cytosol] | several | - | - | -
(reversible) (No3) | 4.59137e-06 prot_Q08AH3 [extracellular] + pmet_HMR_0165_REV [cytosol] → AMP [cytosol] + pentanoyl-CoA [cytosol] + PPi [cytosol] | several | - | - | -
(reversible) (No1) | 4.59137e-06 prot_Q53FZ2 [extracellular] + pmet_HMR_0168_REV [cytosol] → AMP [cytosol] + hexanoyl-CoA [cytosol] + PPi [cytosol] | several | - | - | -
(reversible) (No2) | 4.59137e-06 prot_Q68CK6 [extracellular] + pmet_HMR_0168_REV [cytosol] → AMP [cytosol] + hexanoyl-CoA [cytosol] + PPi [cytosol] | several | - | - | -
(reversible) (No3) | 4.59137e-06 prot_Q08AH3 [extracellular] + pmet_HMR_0168_REV [cytosol] → AMP [cytosol] + hexanoyl-CoA [cytosol] + PPi [cytosol] | several | - | - | -
(reversible) (No1) | 4.59137e-06 prot_Q53FZ2 [extracellular] + pmet_HMR_0171_REV [cytosol] → AMP [cytosol] + heptanoyl-CoA [cytosol] + PPi [cytosol] | several | - | - | -
(reversible) (No2) | 4.59137e-06 prot_Q68CK6 [extracellular] + pmet_HMR_0171_REV [cytosol] → AMP [cytosol] + heptanoyl-CoA [cytosol] + PPi [cytosol] | several | - | - | -
(reversible) (No3) | 4.59137e-06 prot_Q08AH3 [extracellular] + pmet_HMR_0171_REV [cytosol] → AMP [cytosol] + heptanoyl-CoA [cytosol] + PPi [cytosol] | several | - | - | -
(reversible) (No1) | 4.59137e-06 prot_Q53FZ2 [extracellular] + pmet_HMR_0174_REV [cytosol] → AMP [cytosol] + octanoyl-CoA [cytosol] + PPi [cytosol] | several | - | - | -
(reversible) (No2) | 4.59137e-06 prot_Q68CK6 [extracellular] + pmet_HMR_0174_REV [cytosol] → AMP [cytosol] + octanoyl-CoA [cytosol] + PPi [cytosol] | several | - | - | -
(reversible) (No3) | 4.59137e-06 prot_Q08AH3 [extracellular] + pmet_HMR_0174_REV [cytosol] → AMP [cytosol] + octanoyl-CoA [cytosol] + PPi [cytosol] | several | - | - | -
(reversible) (No1) | 4.59137e-06 prot_Q53FZ2 [extracellular] + pmet_HMR_0177_REV [cytosol] → AMP [cytosol] + nonanoyl-CoA [cytosol] + PPi [cytosol] | several | - | - | -
(reversible) (No2) | 4.59137e-06 prot_Q68CK6 [extracellular] + pmet_HMR_0177_REV [cytosol] → AMP [cytosol] + nonanoyl-CoA [cytosol] + PPi [cytosol] | several | - | - | -
(reversible) (No3) | 4.59137e-06 prot_Q08AH3 [extracellular] + pmet_HMR_0177_REV [cytosol] → AMP [cytosol] + nonanoyl-CoA [cytosol] + PPi [cytosol] | several | - | - | -
(reversible) (No1) | 4.59137e-06 prot_Q53FZ2 [extracellular] + pmet_HMR_0180_REV [cytosol] → AMP [cytosol] + decanoyl-CoA [cytosol] + PPi [cytosol] | several | - | - | -
(reversible) (No2) | 4.59137e-06 prot_Q68CK6 [extracellular] + pmet_HMR_0180_REV [cytosol] → AMP [cytosol] + decanoyl-CoA [cytosol] + PPi [cytosol] | several | - | - | -
(reversible) (No3) | 4.59137e-06 prot_Q08AH3 [extracellular] + pmet_HMR_0180_REV [cytosol] → AMP [cytosol] + decanoyl-CoA [cytosol] + PPi [cytosol] | several | - | - | -
(reversible) (No1) | 4.59137e-06 prot_Q53FZ2 [extracellular] + pmet_HMR_0184_REV [cytosol] → AMP [cytosol] + PPi [cytosol] + undecanoyl-CoA [cytosol] | several | - | - | -
(reversible) (No2) | 4.59137e-06 prot_Q68CK6 [extracellular] + pmet_HMR_0184_REV [cytosol] → AMP [cytosol] + PPi [cytosol] + undecanoyl-CoA [cytosol] | several | - | - | -
(reversible) (No3) | 4.59137e-06 prot_Q08AH3 [extracellular] + pmet_HMR_0184_REV [cytosol] → AMP [cytosol] + PPi [cytosol] + undecanoyl-CoA [cytosol] | several | - | - | -
(reversible) (No1) | 0.00957854 prot_O60488 [extracellular] + pmet_HMR_0188_REV [cytosol] → AMP [cytosol] + lauroyl-CoA [cytosol] + PPi [cytosol] | several | - | - | -
(reversible) (No2) | 0.00957854 prot_O95573 [extracellular] + pmet_HMR_0188_REV [cytosol] → AMP [cytosol] + lauroyl-CoA [cytosol] + PPi [cytosol] | several | - | - | -
(reversible) (No3) | 0.00957854 prot_O14975 [extracellular] + pmet_HMR_0188_REV [cytosol] → AMP [cytosol] + lauroyl-CoA [cytosol] + PPi [cytosol] | several | - | - | -
(reversible) (No4) | 0.00957854 prot_P33121 [extracellular] + pmet_HMR_0188_REV [cytosol] → AMP [cytosol] + lauroyl-CoA [cytosol] + PPi [cytosol] | several | - | - | -
(reversible) (No6) | 0.00957854 prot_Q9ULC5 [extracellular] + pmet_HMR_0188_REV [cytosol] → AMP [cytosol] + lauroyl-CoA [cytosol] + PPi [cytosol] | several | - | - | -
(reversible) (No1) | 0.00957854 prot_O60488 [extracellular] + pmet_HMR_0192_REV [cytosol] → AMP [cytosol] + PPi [cytosol] + tridecanoyl-CoA [cytosol] | several | - | - | -
(reversible) (No2) | 0.00957854 prot_O95573 [extracellular] + pmet_HMR_0192_REV [cytosol] → AMP [cytosol] + PPi [cytosol] + tridecanoyl-CoA [cytosol] | several | - | - | -
(reversible) (No3) | 0.00957854 prot_O14975 [extracellular] + pmet_HMR_0192_REV [cytosol] → AMP [cytosol] + PPi [cytosol] + tridecanoyl-CoA [cytosol] | several | - | - | -
(reversible) (No4) | 0.00957854 prot_P33121 [extracellular] + pmet_HMR_0192_REV [cytosol] → AMP [cytosol] + PPi [cytosol] + tridecanoyl-CoA [cytosol] | several | - | - | -
(reversible) (No6) | 0.00957854 prot_Q9ULC5 [extracellular] + pmet_HMR_0192_REV [cytosol] → AMP [cytosol] + PPi [cytosol] + tridecanoyl-CoA [cytosol] | several | - | - | -
(reversible) (No1) | 0.00957854 prot_O60488 [extracellular] + pmet_HMR_0196_REV [cytosol] → AMP [cytosol] + myristoyl-CoA [cytosol] + PPi [cytosol] | several | - | - | -
(reversible) (No2) | 0.00957854 prot_O95573 [extracellular] + pmet_HMR_0196_REV [cytosol] → AMP [cytosol] + myristoyl-CoA [cytosol] + PPi [cytosol] | several | - | - | -
(reversible) (No3) | 0.00957854 prot_O14975 [extracellular] + pmet_HMR_0196_REV [cytosol] → AMP [cytosol] + myristoyl-CoA [cytosol] + PPi [cytosol] | several | - | - | -
(reversible) (No4) | 0.00957854 prot_P33121 [extracellular] + pmet_HMR_0196_REV [cytosol] → AMP [cytosol] + myristoyl-CoA [cytosol] + PPi [cytosol] | several | - | - | -
(reversible) (No6) | 0.00957854 prot_Q9ULC5 [extracellular] + pmet_HMR_0196_REV [cytosol] → AMP [cytosol] + myristoyl-CoA [cytosol] + PPi [cytosol] | several | - | - | -
(reversible) (No1) | 0.000231481 prot_O60488 [extracellular] + pmet_HMR_0200_REV [cytosol] → (9E)-tetradecenoic acid [cytosol] + ATP [cytosol] + CoA [cytosol] | several | - | - | -
(reversible) (No2) | 0.000231481 prot_O95573 [extracellular] + pmet_HMR_0200_REV [cytosol] → (9E)-tetradecenoic acid [cytosol] + ATP [cytosol] + CoA [cytosol] | several | - | - | -
(reversible) (No3) | 0.000231481 prot_O14975 [extracellular] + pmet_HMR_0200_REV [cytosol] → (9E)-tetradecenoic acid [cytosol] + ATP [cytosol] + CoA [cytosol] | several | - | - | -
(reversible) (No4) | 0.000231481 prot_P33121 [extracellular] + pmet_HMR_0200_REV [cytosol] → (9E)-tetradecenoic acid [cytosol] + ATP [cytosol] + CoA [cytosol] | several | - | - | -
(reversible) (No6) | 0.000231481 prot_Q9ULC5 [extracellular] + pmet_HMR_0200_REV [cytosol] → (9E)-tetradecenoic acid [cytosol] + ATP [cytosol] + CoA [cytosol] | several | - | - | -
(reversible) (No1) | 0.000231481 prot_O60488 [extracellular] + pmet_HMR_0204_REV [cytosol] → (7Z)-tetradecenoic acid [cytosol] + ATP [cytosol] + CoA [cytosol] | several | - | - | -
(reversible) (No2) | 0.000231481 prot_O95573 [extracellular] + pmet_HMR_0204_REV [cytosol] → (7Z)-tetradecenoic acid [cytosol] + ATP [cytosol] + CoA [cytosol] | several | - | - | -
(reversible) (No3) | 0.000231481 prot_O14975 [extracellular] + pmet_HMR_0204_REV [cytosol] → (7Z)-tetradecenoic acid [cytosol] + ATP [cytosol] + CoA [cytosol] | several | - | - | -
(reversible) (No4) | 0.000231481 prot_P33121 [extracellular] + pmet_HMR_0204_REV [cytosol] → (7Z)-tetradecenoic acid [cytosol] + ATP [cytosol] + CoA [cytosol] | several | - | - | -
(reversible) (No6) | 0.000231481 prot_Q9ULC5 [extracellular] + pmet_HMR_0204_REV [cytosol] → (7Z)-tetradecenoic acid [cytosol] + ATP [cytosol] + CoA [cytosol] | several | - | - | -
(reversible) (No1) | 0.00957854 prot_O60488 [extracellular] + pmet_HMR_0209_REV [cytosol] → 5-tetradecenoyl-CoA [cytosol] + AMP [cytosol] + PPi [cytosol] | several | - | - | -
(reversible) (No2) | 0.00957854 prot_O95573 [extracellular] + pmet_HMR_0209_REV [cytosol] → 5-tetradecenoyl-CoA [cytosol] + AMP [cytosol] + PPi [cytosol] | several | - | - | -
(reversible) (No3) | 0.00957854 prot_O14975 [extracellular] + pmet_HMR_0209_REV [cytosol] → 5-tetradecenoyl-CoA [cytosol] + AMP [cytosol] + PPi [cytosol] | several | - | - | -
(reversible) (No4) | 0.00957854 prot_P33121 [extracellular] + pmet_HMR_0209_REV [cytosol] → 5-tetradecenoyl-CoA [cytosol] + AMP [cytosol] + PPi [cytosol] | several | - | - | -
(reversible) (No6) | 0.00957854 prot_Q9ULC5 [extracellular] + pmet_HMR_0209_REV [cytosol] → 5-tetradecenoyl-CoA [cytosol] + AMP [cytosol] + PPi [cytosol] | several | - | - | -
(reversible) (No1) | 0.00957854 prot_O60488 [extracellular] + pmet_HMR_0213_REV [cytosol] → AMP [cytosol] + pentadecanoyl-CoA [cytosol] + PPi [cytosol] | several | - | - | -
(reversible) (No2) | 0.00957854 prot_O95573 [extracellular] + pmet_HMR_0213_REV [cytosol] → AMP [cytosol] + pentadecanoyl-CoA [cytosol] + PPi [cytosol] | several | - | - | -
(reversible) (No3) | 0.00957854 prot_O14975 [extracellular] + pmet_HMR_0213_REV [cytosol] → AMP [cytosol] + pentadecanoyl-CoA [cytosol] + PPi [cytosol] | several | - | - | -
(reversible) (No4) | 0.00957854 prot_P33121 [extracellular] + pmet_HMR_0213_REV [cytosol] → AMP [cytosol] + pentadecanoyl-CoA [cytosol] + PPi [cytosol] | several | - | - | -
(reversible) (No6) | 0.00957854 prot_Q9ULC5 [extracellular] + pmet_HMR_0213_REV [cytosol] → AMP [cytosol] + pentadecanoyl-CoA [cytosol] + PPi [cytosol] | several | - | - | -
(reversible) (No1) | 0.00957854 prot_O60488 [extracellular] + pmet_HMR_0217_REV [cytosol] → AMP [cytosol] + palmitoyl-CoA [cytosol] + PPi [cytosol] | several | - | - | -
(reversible) (No2) | 0.00957854 prot_O95573 [extracellular] + pmet_HMR_0217_REV [cytosol] → AMP [cytosol] + palmitoyl-CoA [cytosol] + PPi [cytosol] | several | - | - | -
(reversible) (No3) | 0.00957854 prot_O14975 [extracellular] + pmet_HMR_0217_REV [cytosol] → AMP [cytosol] + palmitoyl-CoA [cytosol] + PPi [cytosol] | several | - | - | -
(reversible) (No4) | 0.00957854 prot_P33121 [extracellular] + pmet_HMR_0217_REV [cytosol] → AMP [cytosol] + palmitoyl-CoA [cytosol] + PPi [cytosol] | several | - | - | -
(reversible) (No6) | 0.00957854 prot_Q9ULC5 [extracellular] + pmet_HMR_0217_REV [cytosol] → AMP [cytosol] + palmitoyl-CoA [cytosol] + PPi [cytosol] | several | - | - | -
(reversible) (No1) | 0.00957854 prot_O60488 [extracellular] + pmet_HMR_0226_REV [cytosol] → AMP [cytosol] + palmitoleoyl-CoA [cytosol] + PPi [cytosol] | several | - | - | -
(reversible) (No2) | 0.00957854 prot_O95573 [extracellular] + pmet_HMR_0226_REV [cytosol] → AMP [cytosol] + palmitoleoyl-CoA [cytosol] + PPi [cytosol] | several | - | - | -
(reversible) (No3) | 0.00957854 prot_O14975 [extracellular] + pmet_HMR_0226_REV [cytosol] → AMP [cytosol] + palmitoleoyl-CoA [cytosol] + PPi [cytosol] | several | - | - | -
(reversible) (No4) | 0.00957854 prot_P33121 [extracellular] + pmet_HMR_0226_REV [cytosol] → AMP [cytosol] + palmitoleoyl-CoA [cytosol] + PPi [cytosol] | several | - | - | -
(reversible) (No6) | 0.00957854 prot_Q9ULC5 [extracellular] + pmet_HMR_0226_REV [cytosol] → AMP [cytosol] + palmitoleoyl-CoA [cytosol] + PPi [cytosol] | several | - | - | -
(reversible) (No1) | 0.00957854 prot_O60488 [extracellular] + pmet_HMR_0233_REV [cytosol] → 7-hexadecenoyl-CoA [cytosol] + AMP [cytosol] + PPi [cytosol] | several | - | - | -
(reversible) (No2) | 0.00957854 prot_O95573 [extracellular] + pmet_HMR_0233_REV [cytosol] → 7-hexadecenoyl-CoA [cytosol] + AMP [cytosol] + PPi [cytosol] | several | - | - | -
(reversible) (No3) | 0.00957854 prot_O14975 [extracellular] + pmet_HMR_0233_REV [cytosol] → 7-hexadecenoyl-CoA [cytosol] + AMP [cytosol] + PPi [cytosol] | several | - | - | -
(reversible) (No4) | 0.00957854 prot_P33121 [extracellular] + pmet_HMR_0233_REV [cytosol] → 7-hexadecenoyl-CoA [cytosol] + AMP [cytosol] + PPi [cytosol] | several | - | - | -
(reversible) (No6) | 0.00957854 prot_Q9ULC5 [extracellular] + pmet_HMR_0233_REV [cytosol] → 7-hexadecenoyl-CoA [cytosol] + AMP [cytosol] + PPi [cytosol] | several | - | - | -
(reversible) (No1) | 0.00957854 prot_O60488 [extracellular] + pmet_HMR_0237_REV [cytosol] → AMP [cytosol] + heptadecanoyl-CoA [cytosol] + PPi [cytosol] | several | - | - | -

Subsystem: Transport